Path2Models BMID000000141695: One carbon pool by folate
Organism: Rickettsia rickettsii str. Hino
15 reactions and 6 genes.
The model assigns no subsystems; reactions are grouped by the KEGG pathway of their KEGG reaction, so a group may be only a fragment of its pathway. Arrows are two-way because the pipeline did not curate directions.

1. 5,10-methylenetetrahydrofolate,NADPH:dUMP C-methyltransferase (MNXR16754_i), EC 2.1.1.148
   H(+) + (6R)-5,10-methylenetetrahydrofolate + dUMP + NADPH ⇌ dTMP + NADP(+) + (6S)-5,6,7,8-tetrahydrofolate  (intracellular)
   Genes: RPJ_02270
   KEGG R06613

2. 5,6,7,8-tetrahydrofolate:NADP+ oxidoreductase (MNXR1561_i), EC 1.5.1.3
   H(+) + dihydrofolate(2-) + NADPH ⇌ NADP(+) + (6S)-5,6,7,8-tetrahydrofolate  (intracellular)
   Genes: RPJ_00215
   KEGG R00939

3. dihydrofolate:NADP+ oxidoreductase (MNXR2269_i), EC 1.5.1.3
   H(+) + NADPH + folate ⇌ dihydrofolate(2-) + NADP(+)  (intracellular)
   Genes: RPJ_00215
   KEGG R02236

4. 5,6,7,8-tetrahydrofolate:NAD+ oxidoreductase (MNXR14705_i), EC 1.5.1.3
   H(+) + NADH(2-) + dihydrofolate(2-) ⇌ (6S)-5,6,7,8-tetrahydrofolate + NAD(+)  (intracellular)
   Genes: RPJ_00215
   KEGG R00936

5. dihydrofolate:NAD+ oxidoreductase (MNXR14999_i), EC 1.5.1.3
   H(+) + NADH(2-) + folate ⇌ dihydrofolate(2-) + NAD(+)  (intracellular)
   Genes: RPJ_00215
   KEGG R02235

6. 5,6,7,8-tetrahydrofolate:NAD+ oxidoreductase (MNXR14706_i), EC 1.5.1.3
   2 H(+) + 2 NADH(2-) + folate ⇌ (6S)-5,6,7,8-tetrahydrofolate + 2 NAD(+)  (intracellular)
   Genes: RPJ_00215
   KEGG R00937

7. 5,10-methylenetetrahydrofolate:NAD+ oxidoreductase (MNXR3643_i), EC 1.5.1.15, 1.5.1.5
   (6R)-5,10-methylenetetrahydrofolate + NAD(+) ⇌ NADH(2-) + (6R)-5,10-methenyltetrahydrofolate  (intracellular)
   Genes: RPJ_03580
   KEGG R01218

8. 5,10-Methenyltetrahydrofolate 5-hydrolase (decyclizing) (MNXR3641_i), EC 3.5.4.9, 6.3.4.3
   H2O + (6R)-5,10-methenyltetrahydrofolate ⇌ H(+) + 10-formyltetrahydrofolate(2-)  (intracellular)
   Genes: RPJ_03580
   KEGG R01655

9. 10-Formyltetrahydrofolate:L-methionyl-tRNA N-formyltransferase (MNXR55425_i), EC 2.1.2.9
   (6S)-5,6,7,8-tetrahydrofolate + N-formylmethionyl-tRNA(fMet) ⇌ 10-formyltetrahydrofolate(2-) + Met-tRNA(Met)  (intracellular)
   Genes: RPJ_01565
   KEGG R03940

10. 5,10-methylenetetrahydrofolate:NADP+ oxidoreductase (MNXR3642_i), EC 1.5.1.5
   (6R)-5,10-methylenetetrahydrofolate + NADP(+) ⇌ (6R)-5,10-methenyltetrahydrofolate + NADPH  (intracellular)
   Genes: RPJ_03580
   KEGG R01220

11. 5-Formyltetrahydrofolate cyclo-ligase (ADP-forming) (MNXR55443_i), EC 6.3.3.2
   H(+) + ATP + 5-Formyltetrahydrofolate ⇌ H(+) + (6R)-5,10-methenyltetrahydrofolate + ADP + phosphate  (intracellular)
   Genes: RPJ_04275
   KEGG R02301

12. 5,10-Methylenetetrahydrofolate:glycine hydroxymethyltransferase (MNXR2619_i), EC 2.1.2.1
   (6R)-5,10-methylenetetrahydrofolate + H2O + glycine ⇌ L-serine + (6S)-5,6,7,8-tetrahydrofolate  (intracellular)
   Genes: RPJ_06310
   KEGG R00945

13. 5,6,7,8-tetrahydrofolate:NADP+ oxidoreductase (MNXR14707_i), EC 1.5.1.3
   2 H(+) + 2 NADPH + folate ⇌ 2 NADP(+) + (6S)-5,6,7,8-tetrahydrofolate  (intracellular)
   Genes: RPJ_00215
   KEGG R00940

14. 5,10-Methylenetetrahydrofolate:D-alanine 2-hydroxymethyltransferase (MNXR14750_i), EC 2.1.2.7
   D-alanine zwitterion + (6R)-5,10-methylenetetrahydrofolate + H2O ⇌ 2-methylserine zwitterion + (6S)-5,6,7,8-tetrahydrofolate  (intracellular)
   Genes: RPJ_06310
   KEGG R01225

15. S-aminomethyldihydrolipoylprotein:(6S)-tetrahydrofolate aminomethyltransferase (ammonia-forming) (MNXR55550_i), EC 2.1.2.10
   NH4(+) + dihydrolipoylprotein + (6R)-5,10-methylenetetrahydrofolate ⇌ (6S)-5,6,7,8-tetrahydrofolate + S(8)-aminomethyldihydrolipoylprotein  (intracellular)
   Genes: RPJ_06310
   KEGG R04125